ecoli_k12_genome (kshitijtandon/fisabio-gapseq-workshop): THRBIOSYN-GS
Organism: an organism or community that the file does not name
7 reactions and 5 genes.

1. ATP:L-aspartate 4-phosphotransferase (rxn00337_c0), EC 2.7.2.4
   ATP + L-Aspartate <-> ADP + 4-Phospho-L-aspartate  (cytosol)
   Genes: NP_414543.1 or NP_418375.1

2. L-Aspartate-4-semialdehyde:NADP+ oxidoreductase (phosphorylating) (rxn01643_c0), EC 1.2.1.11
   Phosphate + NADP + L-Aspartate4-semialdehyde <-> H+ + NADPH + 4-Phospho-L-aspartate  (cytosol)
   Genes: NP_417891.1

3. L-Homoserine:NAD+ oxidoreductase (rxn01301_c0), EC 1.1.1.3
   H+ + NADH + L-Aspartate4-semialdehyde -> NAD + L-Homoserine  (cytosol)
   Genes: NP_414543.1 or NP_418375.1

4. ATP:L-homoserine O-phosphotransferase (rxn01300_c0), EC 2.7.1.39
   ATP + L-Homoserine -> H+ + ADP + O-Phospho-L-homoserine  (cytosol)
   Genes: NP_414544.1

5. O-phospho-L-homoserine phosphate-lyase (adding water;L-threonine-forming) (rxn01069_c0), EC 4.2.3.1
   H2O + O-Phospho-L-homoserine <-> Phosphate + L-Threonine  (cytosol)
   Genes: NP_414545.1

6. L-Homoserine:NADP+ oxidoreductase (rxn01302_c0), EC 1.1.1.3
   H+ + NADPH + L-Aspartate4-semialdehyde -> NADP + L-Homoserine  (cytosol)
   Genes: NP_414543.1 or NP_418375.1

7. O-Phospho-4-hydroxy-L-threonine phospho-lyase (adding water) (rxn03446_c0), EC 4.2.3.1
   H2O + 4-(Phosphonooxy)-threonine <-> Phosphate + 4-Hydroxy-L-threonine  (cytosol)
   Genes: NP_414545.1